Others in Klebsiella pneumoniae VAKPC278
Subsystem of AGORA2 Klebsiella pneumoniae VAKPC278, a genome-scale metabolic model of Klebsiella pneumoniae VAKPC278, version 2.01. It holds 5 reactions and 11 genes.
Reactions are grouped by the subsystem they have in other AGORA2 strains.

1. 2,3-dihydroxybenzoate adenylate synthase (DHBS), EC 2.7.7.58
   2,3-Dihydroxybenzoate + ATP + H+ → (2,3-Dihydroxybenzoyl)adenylate + Diphosphate  (cytoplasm)
   Genes: Y976_RS02090
   MetaNetX MNXR1543

2. Malonate decarboxylase (MALDC), EC 4.1.1.89
   Malonate + H+ → Acetate + CO2  (cytoplasm)
   Genes: Y976_RS21380 and Y976_RS21375 and (WP_002888347.1 or WP_004152239.1) and Y976_RS21385 and unknown genes and Y976_RS21365
   MetaNetX MNXR8903

3. NADPH protein-disulfide oxidoreductase (PRODTHLOX)
   NADP+ + Protein dithiol ⇌ H+ + NADPH + Protein disulfide  (cytoplasm)
   Genes: Y976_RS07055
   MetaNetX MNXR7442

4. triphosphoribosyl-dephospho-CoA synthase (TPRDPCOAS)
   ATP + Dephospho-CoA + H+ ⇌ Adenine + 2-(5-triphosphoribosyl)-3-dephospho-CoA  (cytoplasm)
   Genes: Y976_RS15445 or WP_002913827.1

5. Peptide-methionine thioredoxin-disulfide S-oxidoreductase (TRDOXOX)
   H2O + Peptide-L-methionine + Oxidized thioredoxin ⇌ Peptide-L-methionine (R)-S-oxide + Reduced thioredoxin  (cytoplasm)
   Genes: Y976_RS23040
   MetaNetX MNXR85179